Nucleotide salvage pathway in Escherichia coli KTE84
Subsystem of AGORA2 Escherichia coli KTE84, a genome-scale metabolic model of Escherichia coli KTE84, version 2.01. It holds 4 reactions and 6 genes.

1. Adenine Phosphoribosyltransferase, EC 2.4.2.7, 2.4.2.8
   Adenine + 5-Phospho-alpha-D-ribose 1-diphosphate => AMP + Diphosphate  (cytosol)
   Genes: A1W3_RS16465 or WP_000127356.1
   Rhea 16612; KEGG R00190; MetaNetX MNXR95482

2. Guanine Phosphoribosyltransferase, EC 2.4.2.22, 2.4.2.7, 2.4.2.8
   Guanine + 5-Phospho-alpha-D-ribose 1-diphosphate => GMP + Diphosphate  (cytosol)
   Genes: A1W3_RS17960 or A1W3_RS17425
   Rhea 25427; KEGG R01229; MetaNetX MNXR100409

3. Hypoxanthine Phosphoribosyltransferase (Hypoxanthine), EC 2.4.2.8
   Hypoxanthine + 5-Phospho-alpha-D-ribose 1-diphosphate => IMP + Diphosphate  (cytosol)
   Genes: A1W3_RS17960
   Rhea 17976; KEGG R01132; MetaNetX MNXR100752

4. uracil phosphoribosyltransferase, EC 2.4.2.9
   5-Phospho-alpha-D-ribose 1-diphosphate + uracil => Diphosphate + UMP  (cytosol)
   Genes: unknown gene and (WP_001295473.1 or A1W3_RS07025)
   KEGG R00966; MetaNetX MNXR105142

Genes: A1W3_RS16465, WP_000127356.1, A1W3_RS17960, A1W3_RS17425, WP_001295473.1, A1W3_RS07025